A KEGG organism pathway
Organism: Verrucomicrobia bacterium IMCC26134 (Prokaryotes > Bacteria > Verrucomicrobiota > unclassified Verrucomicrobia)
Projected from a reference pathway through KEGG orthologs, so not all of it need apply to this organism.

[Reactions]
di-trans,poly-cis-Undecaprenyl diphosphate => di-trans,poly-cis-Undecaprenyl phosphate. di-trans,poly-cis-Undecaprenyl diphosphate + H2O <=> di-trans,poly-cis-Undecaprenyl phosphate + Orthophosphate (R05627, EC 3.6.1.27). Catalysed by undecaprenyl-diphosphatase: IMCC26134_05660.

This pathway is Teichoic acid biosynthesis - Verrucomicrobia bacterium IMCC26134.
KEGG pathway vba00552
Class: Metabolism > Glycan biosynthesis and metabolism
